Lreu_from_iML1515 (Lactobacillus_reuteri_MM41A_GEM): Arginine and proline metabolism
Organism: GEM for L.reuteri by templateiML1515
12 reactions and 16 genes.
The model file names no subsystems; reactions are grouped by the subsystem or pathway that their identifiers have in BiGG, VMH, KEGG or MetaCyc, so a group may be only a fragment of its pathway.

- 4-Aminobutanoate + 2-Oxoglutarate → L-Glutamate + Succinic semialdehyde in the cytosol. 4-aminobutyrate transaminase (EC 2.6.1.19), encoded by b2662_missing or MBLCLPDI_00215. Rhea 23352, 23353; KEGG R01648; MetaNetX MNXR95186.
- ATP + L-Glutamate → ADP + L-Glutamate 5-phosphate in the cytosol. Glutamate 5-kinase (EC 2.7.2.11), encoded by MBLCLPDI_00376. Rhea 14877, 14878; KEGG R00239; MetaNetX MNXR100277.
- L-Glutamate 5-phosphate + H+ + NADPH → L-Glutamate 5-semialdehyde + NADP+ + Phosphate in the cytosol. Glutamate-5-semialdehyde dehydrogenase (EC 1.2.1.41), encoded by MBLCLPDI_00375. Rhea 19541, 19542; KEGG R03313; MetaNetX MNXR99896.
- N2-Acetyl-L-ornithine + 2-Oxoglutarate ⇌ N-Acetyl-L-glutamate 5-semialdehyde + L-Glutamate in the cytosol. Acetylornithine transaminase (EC 2.6.1.11), encoded by b2662_missing or b1748_missing or b3359_missing or MBLCLPDI_00215. Rhea 18049, 18050; KEGG R02283; MetaNetX MNXR95388.
- H2O + NAD+ + Succinic semialdehyde → 2 H+ + NADH + Succinate in the cytosol. Succinate-semialdehyde dehydrogenase (NAD) (EC 1.2.1.16, 1.2.1.24), encoded by MBLCLPDI_00036. Rhea 13217, 13218; KEGG R00713; MetaNetX MNXR104540.
- H2O + NADP+ + Succinic semialdehyde → 2 H+ + NADPH + Succinate in the cytosol. Succinate-semialdehyde dehydrogenase (NADP) (EC 1.2.1.16, 1.2.1.79), encoded by MBLCLPDI_00036 or b2661_missing. Rhea 13213, 13214; KEGG R00714; MetaNetX MNXR104541.
- 2 ATP + L-Glutamine + H2O + Bicarbonate → 2 ADP + Carbamoyl phosphate + L-Glutamate + 2 H+ + Phosphate in the cytosol. Carbamoyl-phosphate synthase (glutamine-hydrolysing) (EC 6.3.5.5), encoded by MBLCLPDI_00091 and MBLCLPDI_00090. Rhea 18633, 18634; KEGG R00575; MetaNetX MNXR96485.
- Carbamoyl phosphate + Ornithine ⇌ L-Citrulline + H+ + Phosphate in the cytosol. Ornithine carbamoyltransferase (EC 2.1.3.3), encoded by b4254_missing or MBLCLPDI_00468. Rhea 19513, 19514; KEGG R01398; MetaNetX MNXR102137.
- L-Aspartate + ATP + L-Citrulline → AMP + N(omega)-(L-Arginino)succinate + H+ + Diphosphate in the cytosol. Argininosuccinate synthase (EC 6.3.4.5), encoded by MBLCLPDI_00819. Rhea 10932, 10933; KEGG R01954; MetaNetX MNXR95949.
- N(omega)-(L-Arginino)succinate ⇌ L-Arginine + Fumarate in the cytosol. Argininosuccinate lyase (EC 4.3.2.1), encoded by MBLCLPDI_00820. Rhea 24020, 24021; KEGG R01086; MetaNetX MNXR95948.
- 1-Pyrroline-5-carboxylate + 2 H+ + NADPH → NADP+ + L-Proline in the cytosol. Pyrroline-5-carboxylate reductase (EC 1.5.1.2), encoded by MBLCLPDI_00374. Rhea 14109, 14110; KEGG R01251; MetaNetX MNXR102302.
- 5-Methylthioadenosine + H2O → 5-Methylthio-D-ribose + Adenine in the cytosol. Methylthioadenosine nucleosidase (EC 3.2.2.16, 3.2.2.9), encoded by MBLCLPDI_00684. Rhea 13617, 13618; KEGG R01401; MetaNetX MNXR101744.